Two-component system - Sporosarcina sp. Te-1
KEGG pathway spoo02020
Organism: Sporosarcina sp. Te-1 (Prokaryotes > Bacteria > Bacilli > Sporosarcina)
Projected from a reference pathway through KEGG orthologs, so not all of it need apply to this organism.
Class: Environmental Information Processing > Signal transduction

Interactions and regulation (reference wiring, genes placed by orthology):
Orthophosphate is linked to J3U78_00825 [phoR] (relation type not given).
J3U78_00825 [phoR] activates J3U78_00820 [phoB1] by phosphorylation.
J3U78_00820 [phoB1] induces expression of J3U78_19395 [ALP].
J3U78_20810 [degS] activates J3U78_20815 [degU] by phosphorylation.
Potassium cation activates J3U78_12255 [kdpD].
Bacitracin/Ramoplanin A2/Vancomycin is linked to J3U78_16925 [liaS] (relation type not given).
J3U78_16925 [liaS] activates J3U78_16920 [liaR] by phosphorylation.
J3U78_16920 [liaR] induces expression of J3U78_16940 [liaI], J3U78_16925 [liaS] and J3U78_16920 [liaR].
J3U78_09430 [desK]/J3U78_14125 [desK] activates J3U78_09425 [desR]/J3U78_14120 [desR] by phosphorylation.
J3U78_09425 [desR]/J3U78_14120 [desR] induces expression of J3U78_14130 [FAD6].
Oxygen is linked to J3U78_05125 [resE] (relation type not given).
J3U78_05125 [resE] activates J3U78_05135 [resD] by phosphorylation.
J3U78_05135 [resD] induces expression of J3U78_06420 [COX15].
walK activates J3U78_15180 [vicR] by phosphorylation.
Oxygen is linked to J3U78_17530 [nreB] (relation type not given).
J3U78_17530 [nreB] activates J3U78_17535 [nreC] by phosphorylation.
J3U78_17535 [nreC] induces expression of J3U78_17525 [nreA], J3U78_17530 [nreB], J3U78_17535 [nreC], J3U78_17505 [narG], narH, narJ and narI.
Bacitracin is linked to J3U78_17260 [bceS] (relation type not given).
J3U78_17260 [bceS] activates J3U78_17255 [bceR] by phosphorylation.
J3U78_17255 [bceR] induces expression of J3U78_17230 [bceA]/J3U78_17265 [bceA]/J3U78_17625 [bceA] and J3U78_17235 [bceB]/J3U78_17270 [bceB]/J3U78_17630 [bceB].
J3U78_17240 [braS] activates J3U78_17245 [braR] by phosphorylation.
J3U78_17245 [braR] induces expression of J3U78_17230 [bceA]/J3U78_17265 [bceA]/J3U78_17625 [bceA] and J3U78_17235 [bceB]/J3U78_17270 [bceB]/J3U78_17630 [bceB].
J3U78_03240 [ciaH] inhibits J3U78_03245 [ciaR].
J3U78_03245 [ciaR] induces expression of J3U78_03245 [ciaR] and J3U78_03240 [ciaH].
J3U78_20885 [yxdJ] induces expression of J3U78_20895 [yxdL] and J3U78_20900 [yxdM].
The complex of J3U78_05670 [cheA] + J3U78_03865 [mcp] group (J3U78_03865 [mcp], J3U78_07150 [mcp], J3U78_08865 [mcp], J3U78_08940 [mcp], J3U78_09310 [mcp], J3U78_15015 [mcp], J3U78_16495 [mcp], J3U78_16980 [mcp], J3U78_18675 [mcp], J3U78_19335 [mcp], J3U78_19560 [mcp], J3U78_20445 [mcp], J3U78_20935 [mcp], J3U78_21095 [mcp], J3U78_21510 [mcp], J3U78_21515 [mcp], J3U78_21555 [mcp]) + J3U78_02550 [cheW]/J3U78_05665 [cheW] activates J3U78_05720 [cheY], J3U78_05675 [cheB] and J3U78_01780 [cheV] by phosphorylation.
J3U78_05675 [cheB] inhibits J3U78_03865 [mcp] group by demethylation.
J3U78_04975 [cheR] activates J3U78_03865 [mcp] group by methylation.
J3U78_17035 [arlS] activates J3U78_17030 [arlR] by phosphorylation.
J3U78_10355 [nisK] activates J3U78_10360 [nisR] by phosphorylation.
J3U78_10360 [nisR] induces expression of J3U78_10355 [nisK] and J3U78_10360 [nisR].
J3U78_18600 [spo0F] activates J3U78_01650 [spo0B] by phosphorylation.
J3U78_01650 [spo0B] activates spo0A by phosphorylation.
J3U78_13780 [lytS] activates J3U78_13785 [lytT] by phosphorylation.
J3U78_09585 [agrC] activates J3U78_09590 [agrA] by phosphorylation.
L-Glutamine is linked to J3U78_14605 [glnK] (relation type not given).
J3U78_14605 [glnK] activates J3U78_14600 [glnL] by phosphorylation.
flgM inhibits J3U78_05650 [fliA].

Genes:
J3U78_00825: PAS domain S-box protein [K07636; EC 2.7.13.3]
J3U78_00820: response regulator transcription factor [K07658]
J3U78_19395: alkaline phosphatase [K01077; EC 3.1.3.1]
J3U78_13110: PstS family phosphate ABC transporter substrate-binding protein [K02040]
J3U78_03440: trypsin-like peptidase domain-containing protein [K04771; EC 3.4.21.107]
J3U78_13765: trypsin-like peptidase domain-containing protein [K04771; EC 3.4.21.107]
J3U78_16460: flagellin [K02406]
J3U78_20990: flagellin [K02406]
J3U78_21065: flagellin [K02406]
J3U78_05650: FliA/WhiG family RNA polymerase sigma factor [K02405]
motA (J3U78_09245): flagellar motor stator protein MotA [K02556]
J3U78_12255: universal stress protein [K07646; EC 2.7.13.3]
J3U78_10665: tripartite tricarboxylate transporter permease [K07793]
J3U78_05125: HAMP domain-containing protein [K07651; EC 2.7.13.3]
J3U78_05135: response regulator transcription factor [K07775]
J3U78_06420: heme A synthase [K02259; EC 1.17.99.9]
walK (J3U78_15175): cell wall metabolism sensor histidine kinase WalK [K07652; EC 2.7.13.3]
J3U78_15180: response regulator transcription factor [K07668]
dnaA (J3U78_15320): chromosomal replication initiator protein DnaA [K02313]
J3U78_13295: response regulator transcription factor [K11329]
J3U78_17260: sensor histidine kinase [K11629; EC 2.7.13.3]
J3U78_17255: response regulator transcription factor [K11630]
J3U78_17230: ABC transporter ATP-binding protein [K11631]
J3U78_17265: ABC transporter ATP-binding protein [K11631]
J3U78_17625: ABC transporter ATP-binding protein [K11631]
J3U78_17235: ABC transporter permease [K11632]
J3U78_17270: ABC transporter permease [K11632]
J3U78_17630: ABC transporter permease [K11632]
J3U78_17240: sensor histidine kinase [K19081; EC 2.7.13.3]
J3U78_17245: response regulator transcription factor [K19082]
dltA (J3U78_03175): D-alanine--poly(phosphoribitol) ligase subunit DltA [K03367; EC 6.1.1.13]
dltB (J3U78_03170): D-alanyl-lipoteichoic acid biosynthesis protein DltB [K03739]
dltC (J3U78_03165): D-alanine--poly(phosphoribitol) ligase subunit 2 [K14188; EC 6.1.1.13]
dltD (J3U78_03160): D-alanyl-lipoteichoic acid biosynthesis protein DltD [K03740]
J3U78_20885: response regulator transcription factor [K11634]
J3U78_20895: ABC transporter ATP-binding protein [K11635]
J3U78_20900: ABC transporter permease [K11636]
J3U78_03240: sensor histidine kinase [K14982; EC 2.7.13.3]
J3U78_03245: response regulator transcription factor [K14983]
J3U78_12115: D-alanyl-D-alanine carboxypeptidase family protein [K07260; EC 3.4.17.14]
vanY (J3U78_19985): VanY-A/VanY-F/VanY-M family D-Ala-D-Ala carboxypeptidase [K07260; EC 3.4.17.14]
J3U78_12745: VanW family protein [K18346]
J3U78_17035: HAMP domain-containing histidine kinase [K18940; EC 2.7.13.3]
J3U78_17030: response regulator transcription factor [K18941]
J3U78_10355: HAMP domain-containing histidine kinase [K20487; EC 2.7.13.3]
J3U78_10360: response regulator transcription factor [K20488]
J3U78_18600: response regulator [K02490]
J3U78_01650: Spo0B domain-containing protein [K06375; EC 2.7.-.-]
spo0A (J3U78_02445): sporulation transcription factor Spo0A [K07699]
J3U78_07640: NAD-dependent malic enzyme [K00027; EC 1.1.1.38]
J3U78_13780: sensor histidine kinase [K07704; EC 2.7.13.3]
J3U78_13785: response regulator transcription factor [K07705]
J3U78_09585: GHKL domain-containing protein [K07706; EC 2.7.13.3]
J3U78_09590: response regulator transcription factor [K07707]
J3U78_03490: OFA family MFS transporter [K08177]
J3U78_17505: nitrate reductase subunit alpha [K00370; EC 1.7.5.1, 1.7.99.-]
narH (J3U78_17510): nitrate reductase subunit beta [K00371; EC 1.7.5.1, 1.7.99.-]
narI (J3U78_17520): respiratory nitrate reductase subunit gamma [K00374; EC 1.7.5.1, 1.7.99.-]
narJ (J3U78_17515): nitrate reductase molybdenum cofactor assembly chaperone [K00373]
csrA (J3U78_21060): carbon storage regulator CsrA [K03563]
J3U78_20810: histidine kinase [K07777; EC 2.7.13.3]
J3U78_20815: response regulator transcription factor [K07692]
J3U78_09430: sensor histidine kinase [K07778; EC 2.7.13.3]
J3U78_14125: sensor histidine kinase [K07778; EC 2.7.13.3]
J3U78_09425: response regulator transcription factor [K07693]
J3U78_14120: response regulator transcription factor [K07693]
J3U78_14130: fatty acid desaturase [K10255; EC 1.14.19.23, 1.14.19.45]
J3U78_16925: sensor histidine kinase [K11617; EC 2.7.13.3]
J3U78_16920: response regulator transcription factor [K11618]
J3U78_16940: ABC transporter permease [K11619]
J3U78_16930: cell wall-active antibiotics response protein [K11622]
J3U78_17530: sensor histidine kinase [K07683; EC 2.7.13.3]
J3U78_17535: response regulator transcription factor [K07696]
J3U78_17525: GAF domain-containing protein [K10851]
glnA (J3U78_03415): type I glutamate--ammonia ligase [K01915; EC 6.3.1.2]
J3U78_09800: glutamine synthetase [K01915; EC 6.3.1.2]
J3U78_17735: short-chain fatty acid transporter [K02106]
J3U78_05290: acetyl-CoA C-acetyltransferase [K00626; EC 2.3.1.9]
J3U78_18555: acetyl-CoA C-acetyltransferase [K00626; EC 2.3.1.9]
J3U78_20535: thiolase domain-containing protein [K00626; EC 2.3.1.9]
J3U78_01555: prepilin-type N-terminal cleavage/methylation domain-containing protein [K02650]
J3U78_01560: prepilin-type N-terminal cleavage/methylation domain-containing protein [K02650]
J3U78_04975: protein-glutamate O-methyltransferase CheR [K00575; EC 2.1.1.80]
J3U78_03865: methyl-accepting chemotaxis protein [K03406]
J3U78_07150: methyl-accepting chemotaxis protein [K03406]
J3U78_08865: methyl-accepting chemotaxis protein [K03406]
J3U78_08940: hypothetical protein [K03406]
J3U78_09310: cache domain-containing protein [K03406]
J3U78_15015: HAMP domain-containing protein [K03406]
J3U78_16495: methyl-accepting chemotaxis protein [K03406]
J3U78_16980: CZB domain-containing protein [K03406]
J3U78_18675: HAMP domain-containing protein [K03406]
J3U78_19335: methyl-accepting chemotaxis protein [K03406]
J3U78_19560: methyl-accepting chemotaxis protein [K03406]
J3U78_20445: methyl-accepting chemotaxis protein [K03406]
J3U78_20935: methyl-accepting chemotaxis protein [K03406]
J3U78_21095: methyl-accepting chemotaxis protein [K03406]
J3U78_21510: methyl-accepting chemotaxis protein [K03406]
J3U78_21515: methyl-accepting chemotaxis protein [K03406]
J3U78_21555: methyl-accepting chemotaxis protein [K03406]
J3U78_02550: chemotaxis protein CheW [K03408]
J3U78_05665: chemotaxis protein CheW [K03408]
J3U78_05670: chemotaxis protein CheA [K03407; EC 2.7.13.3]
J3U78_05720: response regulator [K03413]
J3U78_05675: chemotaxis response regulator protein-glutamate methylesterase [K03412; EC 3.1.1.61, 3.5.1.44]
J3U78_01780: chemotaxis protein CheV [K03415]
J3U78_19780: DctP family TRAP transporter solute-binding subunit [K11688]
J3U78_20505: DctP family TRAP transporter solute-binding subunit [K11688]
J3U78_19785: TRAP transporter small permease [K11689]
J3U78_20510: TRAP transporter small permease [K11689]
J3U78_19790: TRAP transporter large permease [K11690]
J3U78_20515: TRAP transporter large permease [K11690]
J3U78_14605: sensor histidine kinase [K07717; EC 2.7.13.3]
J3U78_14600: response regulator [K07719]
J3U78_09930: cytochrome ubiquinol oxidase subunit I [K00425; EC 7.1.1.7]
J3U78_09925: cytochrome d ubiquinol oxidase subunit II [K00426; EC 7.1.1.7]
wecB (J3U78_18710): UDP-N-acetylglucosamine 2-epimerase (non-hydrolyzing) [K01791; EC 5.1.3.14]
J3U78_18940: nucleotide sugar dehydrogenase [K02472; EC 1.1.1.336]
flgM (J3U78_21030): flagellar biosynthesis anti-sigma factor FlgM [K02398]
